# Ubiquinone and other terpenoid-quinone biosynthesis - Ornithobacterium rhinotracheale ORT-UMN 88
KEGG pathway ori00130
Organism: Ornithobacterium rhinotracheale ORT-UMN 88 (Prokaryotes > Bacteria > Bacteroidota > Ornithobacterium)
Genes are placed on KEGG's reference pathway by orthology. The organism may not use every step.
Class: Metabolism > Metabolism of cofactors and vitamins

Ubiquinone (UQ), also called coenzyme Q, and plastoquinone (PQ) are electron carriers in oxidative phosphorylation and photosynthesis, respectively. The quinoid nucleus of ubiquinone is derived from the shikimate pathway; 4-hydroxybenzoate is directly formed from chorismate in bacteria, while it can be formed from either chorismate or tyrosine in yeast. The following biosynthesis of terpenoid moiety involves reactions of prenylation, decarboxylation, and three hydroxylations alternating with three methylations. The order of these reactions are somewhat different between bacteria and yeast. Phylloquinone (vitamin K1), menaquinone (vitamin K2), and tocopherol (vitamin E) are fat-soluble vitamins. Phylloquinone is a compound present in all photosynthetic plants serving as a cofactor for photosystem I-mediated electron transport. Menaquinone is an obligatory component of the electron-transfer pathway in bacteria.

Menaquinone biosynthesis, chorismate (+ polyprenyl-PP) => menaquinol (module M00116, partly present):
(1) Chorismate <=> Isochorismate (R01717, EC 5.4.4.2). Catalysed by isochorismate synthase: Q785_07700.
(2) Isochorismate => 2-Succinyl-5-enolpyruvyl-6-hydroxy-3-cyclohexene-1-carboxylate. Isochorismate + 2-Oxoglutarate <=> 2-Succinyl-5-enolpyruvyl-6-hydroxy-3-cyclohexene-1-carboxylate + CO2 (R08165, EC 2.2.1.9). Catalysed by 2-succinyl-5-enolpyruvyl-6-hydroxy-3-cyclohexene-1-carboxylate synthase: Q785_07785.
(3) 2-Succinyl-5-enolpyruvyl-6-hydroxy-3-cyclohexene-1-carboxylate => (1R,6R)-6-Hydroxy-2-succinylcyclohexa-2,4-diene-1-carboxylate. Reaction R08166. No gene is listed for this step.
(4) (1R,6R)-6-Hydroxy-2-succinylcyclohexa-2,4-diene-1-carboxylate => 2-Succinylbenzoate. Reaction R04031. No gene is listed for this step.
(5) 2-Succinylbenzoate => 2-Succinylbenzoyl-CoA. ATP + 2-Succinylbenzoate + CoA <=> AMP + Diphosphate + 2-Succinylbenzoyl-CoA (R04030, EC 6.2.1.26). Catalysed by o-succinylbenzoate---CoA ligase: Q785_00965.
(6) 2-Succinylbenzoyl-CoA <=> 1,4-Dihydroxy-2-naphthoyl-CoA. 2-Succinylbenzoyl-CoA <=> 1,4-Dihydroxy-2-naphthoyl-CoA + H2O (R07263, EC 4.1.3.36). Catalysed by naphthoate synthase: Q785_09540.
(7) 1,4-Dihydroxy-2-naphthoyl-CoA => 1,4-Dihydroxy-2-naphthoate. 1,4-Dihydroxy-2-naphthoyl-CoA + H2O <=> 1,4-Dihydroxy-2-naphthoate + CoA (R07262, EC 3.1.2.28). Catalysed by 1,4-dihydroxy-2-naphthoyl-CoA hydrolase: Q785_07705.
(8) 1,4-Dihydroxy-2-naphthoate + all-trans-Polyprenyl diphosphate => Demethylmenaquinol. all-trans-Polyprenyl diphosphate + 1,4-Dihydroxy-2-naphthoate <=> Demethylmenaquinol + Diphosphate + CO2 (R10757, EC 2.5.1.74). Catalysed by 1,4-dihydroxy-2-naphthoate polyprenyltransferase: Q785_09425.
(9) Demethylmenaquinol => Menaquinol. Demethylmenaquinol + S-Adenosyl-L-methionine <=> Menaquinol + S-Adenosyl-L-homocysteine (R09736, EC 2.1.1.163). Catalysed by demethylmenaquinone methyltransferase / 2-methoxy-6-polyprenyl-1,4-benzoquinol methylase: Q785_10355.

Further reactions:
2-Methoxy-6-all-trans-polyprenyl-1,4-benzoquinol => 5-Methoxy-2-methyl-3-(all-trans-polyprenyl)benzene-1,4-diol. S-Adenosyl-L-methionine + 2-Methoxy-6-all-trans-polyprenyl-1,4-benzoquinol <=> S-Adenosyl-L-homocysteine + 5-Methoxy-2-methyl-3-(all-trans-polyprenyl)benzene-1,4-diol (R09737, EC 2.1.1.201). Catalysed by demethylmenaquinone methyltransferase / 2-methoxy-6-polyprenyl-1,4-benzoquinol methylase: Q785_10355.
Phylloquinol => Vitamin K1 epoxide. Gla protein + Vitamin K1 epoxide + H2O <=> Gla protein precursor + Phylloquinol + CO2 + Oxygen (R05144, EC 4.1.1.90). Catalysed by vitamin K-dependent gamma-carboxylase: Q785_06760.
Menaquinol => 2,3-Epoxymenaquinone. 2,3-Epoxymenaquinone + Gla protein + H2O <=> Menaquinol + Gla protein precursor + CO2 + Oxygen (R09991, EC 4.1.1.90). Catalysed by vitamin K-dependent gamma-carboxylase: Q785_06760.
2-Polyprenyl-6-methoxy-1,4-benzoquinone + S-Adenosyl-L-methionine <=> 2-Polyprenyl-3-methyl-6-methoxy-1,4-benzoquinone + S-Adenosyl-L-homocysteine (R08774). Catalysed by demethylmenaquinone methyltransferase / 2-methoxy-6-polyprenyl-1,4-benzoquinol methylase: Q785_10355.
